Alcanivorax-pacificus (paromita98/RECONSTRUCTION-OF-GENOME-SCALE-METABOLIC-MODEL): trehalose degradation IV
Organism: Isoalcanivorax pacificus
3 reactions.

reaction | equation | compartment | EC | gene rule | PMID
rxn00216_c0: ATP:D-glucose 6-phosphotransferase | ATP + D-Glucose → H+ + ADP + D-glucose-6-phosphate | cytosol | 2.7.1.1, 2.7.1.2 | - | -
rxn01169_c0: ATP:beta-D-glucose 6-phosphotransferase | ATP + beta-D-Glucose → H+ + ADP + beta-D-Glucose 6-phosphate | cytosol | 2.7.1.1, 2.7.1.2 | - | -
rxn15249_c0: ATP:alpha-D-glucose 6-phosphotransferase | ATP + ALPHA-D-GLUCOSE → H+ + ADP + 6-O-phosphonato-alpha-D-glucopyranose | cytosol | 2.7.1.1, 2.7.1.2 | - | -